EMBL GEMs Paraprevotella xylaniphila YIT 11841: Tyrosine, Tryptophan, and Phenylalanine Metabolism
Organism: Paraprevotella xylaniphila YIT 11841
23 reactions and 23 genes.
The model file names no subsystems; reactions are grouped by the subsystem or pathway that their identifiers have in BiGG, VMH, KEGG or MetaCyc, so a group may be only a fragment of its pathway.

1. 3-deoxy-D-arabino-heptulosonate 7-phosphate synthetase, EC 2.5.1.54
   D-Erythrose 4-phosphate + H2O + Phosphoenolpyruvate → 2-Dehydro-3-deoxy-D-arabino-heptonate 7-phosphate + Phosphate  (cytosol)
   Genes: E0E47_RS15845 [WP_008624367_1]

2. 3-dehydroquinate synthase, EC 4.2.3.4
   2-Dehydro-3-deoxy-D-arabino-heptonate 7-phosphate → 3-Dehydroquinate + Phosphate  (cytosol)
   Genes: E0E47_RS13170 [WP_008627225_1] or aroB [WP_008629747_1]

3. 3-dehydroquinate dehydratase, irreversible, EC 4.2.1.10
   3-Dehydroquinate → 3-Dehydroshikimate + H2O  (cytosol)
   Genes: aroQ [WP_008628288_1]

4. Shikimate dehydrogenase, EC 1.1.1.282
   3-Dehydroshikimate + H+ + NADPH ⇌ NADP+ + Shikimate  (cytosol)
   Genes: WP_008624791.1

5. Shikimate kinase, EC 2.7.1.71
   ATP + Shikimate → ADP + H+ + Shikimate 5-phosphate  (cytosol)
   Genes: E0E47_RS13170 [WP_008627225_1]

6. 3-phosphoshikimate 1-carboxyvinyltransferase, EC 2.5.1.19
   Phosphoenolpyruvate + Shikimate 5-phosphate ⇌ 5-O-(1-Carboxyvinyl)-3-phosphoshikimate + Phosphate  (cytosol)
   Genes: WP_008629719.1

7. Chorismate synthase, EC 4.2.3.5
   5-O-(1-Carboxyvinyl)-3-phosphoshikimate → Chorismate + Phosphate  (cytosol)
   Genes: aroC [WP_008628434_1]

8. Anthranilate synthase, EC 4.1.3.27
   Chorismate + L-Glutamine → Anthranilate + L-Glutamate + H+ + Pyruvate  (cytosol)
   Genes: WP_008623949.1 or WP_008623951.1 or WP_008627836.1 or (WP_008623949.1 and WP_008623951.1)

9. Anthranilate phosphoribosyltransferase, EC 2.4.2.18
   Anthranilate + 5-Phospho-alpha-D-ribose 1-diphosphate → Diphosphate + N-(5-Phospho-D-ribosyl)anthranilate  (cytosol)
   Genes: WP_008623949.1 or WP_008623951.1 or WP_008623956.1

10. Phosphoribosylanthranilate isomerase (irreversible), EC 5.3.1.24
   N-(5-Phospho-D-ribosyl)anthranilate → 1-(2-Carboxyphenylamino)-1-deoxy-D-ribulose 5-phosphate  (cytosol)
   Genes: WP_040602399.1

11. Indole-3-glycerol-phosphate synthase, EC 4.1.1.48
   1-(2-Carboxyphenylamino)-1-deoxy-D-ribulose 5-phosphate + H+ → C'-(3-Indolyl)-glycerol 3-phosphate + CO2 + H2O  (cytosol)
   Genes: WP_008623957.1

12. Tryptophan synthase (indoleglycerol phosphate), EC 4.2.1.20
   C'-(3-Indolyl)-glycerol 3-phosphate + L-Serine → Glyceraldehyde 3-phosphate + H2O + L-Tryptophan  (cytosol)
   Genes: WP_008623959.1 or (WP_008623959.1 and WP_087944066.1)

13. Tryptophan synthase (indoleglycerol phosphate), EC 4.2.1.20
   C'-(3-Indolyl)-glycerol 3-phosphate → Glyceraldehyde 3-phosphate + Indole  (cytosol)
   Genes: WP_008623959.1

14. Tryptophan synthase (indole), EC 4.2.1.20
   Indole + L-Serine → H2O + L-Tryptophan  (cytosol)
   Genes: WP_008623934.1 or WP_087944066.1

15. Phenylalanine transaminase, EC 2.6.1.9
   2-Oxoglutarate + L-Phenylalanine ⇌ L-Glutamate + Phenylpyruvate  (cytosol)
   Genes: WP_008624369.1 or WP_008626743.1 or E0E47_RS16275 [WP_008628450_1] or WP_008629555.1 or WP_040602985.1

16. Tyrosine transaminase, EC 2.6.1.1, 2.6.1.5, 2.6.1.57
   2-Oxoglutarate + L-Tyrosine ⇌ 3-(4-Hydroxyphenyl)pyruvate + L-Glutamate  (cytosol)
   Genes: WP_008624369.1 or WP_008626743.1 or E0E47_RS16275 [WP_008628450_1] or WP_008629555.1 or WP_040602985.1

17. Indolepyruvate ferredoxin oxidoreductase (hydroxyphenylpyvurate)
   3-(4-Hydroxyphenyl)pyruvate + CoA + Ferredoxin (oxidized form 4:2) ⇌ CO2 + H+ + 4 Hydroxyphenylacetyl CoA C29H42N7O18P3S + Ferredoxin (reduced form 4:2)  (cytosol)

18. Indolepyruvate ferredoxin oxidoreductase (phenylpyvurate)
   CoA + Phenylpyruvate + Ferredoxin (oxidized form 4:2) ⇌ CO2 + H+ + Phenylacetyl-CoA + Ferredoxin (reduced form 4:2)  (cytosol)

19. Indolepyruvate ferredoxin oxidoreductase
   CoA + Indolepyruvate + Ferredoxin (oxidized form 4:2) ⇌ CO2 + H+ + Ferredoxin (reduced form 4:2) + S-2-(indol-3-yl)acetyl-CoA  (cytosol)

20. Chorismate mutase, EC 5.4.99.5
   Chorismate → Prephenate  (cytosol)
   Genes: E0E47_RS15840 [WP_008624366_1] or WP_008624371.1

21. Prephenate dehydrogenase, EC 1.3.1.12
   NAD+ + Prephenate → 3-(4-Hydroxyphenyl)pyruvate + CO2 + NADH  (cytosol)
   Genes: E0E47_RS15840 [WP_008624366_1]

22. Prephenate dehydratase, EC 4.2.1.91
   H+ + Prephenate → CO2 + H2O + Phenylpyruvate  (cytosol)
   Genes: WP_008624371.1

23. Indole 3 pyruvate decarboxylase, EC 4.1.1.74
   H+ + Indolepyruvate ⇌ CO2 + Indole 3 acetaldehyde  (cytosol)